One subsystem of iJR904 (JBEI/jqmm), a genome-scale metabolic model of Escherichia coli str. K-12 substr. MG1655: 24 reactions and 22 genes.

1. phosphoribosylaminoimidazole carboxylase mutase rxn, EC 5.4.99.18
   5 amino 1 5 phospho D ribosyl imidazole 4 carboxylate <-> 5 phosphoribosyl 5 carboxyaminoimidazole  (cytosol)
   Genes: purE

2. aspartate carbamoyltransferase, EC 2.1.3.2
   L Aspartate + Carbamoyl phosphate -> N Carbamoyl L aspartate + H + Phosphate  (cytosol)
   Genes: pyrI and pyrB

3. dihydroorotase, EC 3.5.2.3
   S Dihydroorotate + H2O <-> N Carbamoyl L aspartate + H  (cytosol)
   Genes: pyrC

4. CTP synthase glutamine, EC 6.3.4.2
   ATP + L Glutamine + H2O + UTP -> ADP + CTP + L Glutamate + 2 H + Phosphate  (cytosol)
   Genes: pyrG

5. dihydoorotic acid dehydrogenase quinone8, EC 1.3.3.1
   S Dihydroorotate + Ubiquinone 8 -> Orotate + Ubiquinol 8  (cytosol)
   Genes: pyrD

6. orotate phosphoribosyltransferase, EC 2.4.2.10
   Orotidine 5 phosphate + Diphosphate <-> Orotate + 5 Phospho alpha D ribose 1 diphosphate  (cytosol)
   Genes: pyrE

7. glutamine phosphoribosyldiphosphate amidotransferase, EC 2.4.2.14
   L Glutamine + H2O + 5 Phospho alpha D ribose 1 diphosphate -> L Glutamate + Diphosphate + 5 Phospho beta D ribosylamine  (cytosol)
   Genes: purF

8. phosphoribosylglycinamide synthase, EC 6.3.4.13
   ATP + Glycine + 5 Phospho beta D ribosylamine <-> ADP + N1 5 Phospho D ribosyl glycinamide + H + Phosphate  (cytosol)
   Genes: purD

9. phosphoribosylglycinamide formyltransferase, EC 2.1.2.2
   10 Formyltetrahydrofolate + N1 5 Phospho D ribosyl glycinamide <-> N2 Formyl N1 5 phospho D ribosyl glycinamide + H + 5 6 7 8 Tetrahydrofolate  (cytosol)
   Genes: purN

10. phosphoribosylformylglycinamidine synthase, EC 6.3.5.3
   ATP + N2 Formyl N1 5 phospho D ribosyl glycinamide + L Glutamine + H2O -> ADP + 2 Formamido N1 5 phospho D ribosyl acetamidine + L Glutamate + H + Phosphate  (cytosol)
   Genes: purL

11. phosphoribosylaminoimidazole synthase, EC 6.3.3.1
   ATP + 2 Formamido N1 5 phospho D ribosyl acetamidine -> ADP + 5 amino 1 5 phospho D ribosyl imidazole + 2 H + Phosphate  (cytosol)
   Genes: purM

12. phosphoribosylaminoimidazole carboxylase, EC 6.3.4.18
   5 amino 1 5 phospho D ribosyl imidazole + ATP + Bicarbonate -> 5 phosphoribosyl 5 carboxyaminoimidazole + ADP + H + Phosphate  (cytosol)
   Genes: purK

13. phosphoribosylaminoimidazolecarboxamide formyltransferase, EC 2.1.2.3
   10 Formyltetrahydrofolate + 5 Amino 1 5 Phospho D ribosyl imidazole 4 carboxamide <-> 5 Formamido 1 5 phospho D ribosyl imidazole 4 carboxamide + 5 6 7 8 Tetrahydrofolate  (cytosol)
   Genes: purH

14. IMP cyclohydrolase, EC 3.5.4.10
   H2O + IMP <-> 5 Formamido 1 5 phospho D ribosyl imidazole 4 carboxamide  (cytosol)
   Genes: purH

15. GAR transformylase T, EC 2.1.2, 2.1.2.-
   ATP + Formate + N1 5 Phospho D ribosyl glycinamide -> ADP + N2 Formyl N1 5 phospho D ribosyl glycinamide + H + Phosphate  (cytosol)
   Genes: purT

16. dihydroorotic acid menaquinone 8, EC 1.3.3.1
   S Dihydroorotate + Menaquinone 8 -> Menaquinol 8 + Orotate  (cytosol)
   Genes: pyrD

17. orotidine 5 phosphate decarboxylase, EC 4.1.1.23
   H + Orotidine 5 phosphate -> CO2 + UMP  (cytosol)
   Genes: pyrF

18. phosphoribosylaminoimidazolesuccinocarboxamide synthase, EC 6.3.2.6
   5 amino 1 5 phospho D ribosyl imidazole 4 carboxylate + L Aspartate + ATP <-> S 2 5 Amino 1 5 phospho D ribosyl imidazole 4 carboxamidosuccinate + ADP + H + Phosphate  (cytosol)
   Genes: purC

19. adenylosuccinate lyase, EC 4.3.2.2
   S 2 5 Amino 1 5 phospho D ribosyl imidazole 4 carboxamidosuccinate <-> 5 Amino 1 5 Phospho D ribosyl imidazole 4 carboxamide + Fumarate  (cytosol)
   Genes: purB

20. adenylsuccinate lyase, EC 4.3.2.2
   N6 1 2 Dicarboxyethyl AMP <-> AMP + Fumarate  (cytosol)
   Genes: purB

21. adenylosuccinate synthase, EC 6.3.4.4
   L Aspartate + GTP + IMP -> N6 1 2 Dicarboxyethyl AMP + GDP + 2 H + Phosphate  (cytosol)
   Genes: purA

22. GMP reductase, EC 1.7.1.7
   GMP + 2 H + Nicotinamide adenine dinucleotide phosphate reduced -> IMP + NADP+ + Ammonium  (cytosol)
   Genes: guaC

23. IMP dehydrogenase, EC 1.1.1.205
   H2O + IMP + NAD+ -> H + Nicotinamide adenine dinucleotide reduced + Xanthosine 5 phosphate  (cytosol)
   Genes: guaB

24. GMP synthase, EC 6.3.5.2
   ATP + L Glutamine + H2O + Xanthosine 5 phosphate -> AMP + L Glutamate + GMP + 2 H + Diphosphate  (cytosol)
   Genes: guaA

Subsystem: Purine and Pyrimidine Biosynthesis